One subsystem of Path2Models BMID000000140351, a genome-scale metabolic model of Rhodothermus marinus (strain ATCC 43812 / DSM 4252 / R-10): 25 reactions and 15 genes.
The model assigns no subsystems; reactions are grouped by the KEGG pathway of their KEGG reaction, so a group may be only a fragment of its pathway. Arrows are two-way because the pipeline did not curate directions.

1. butanoyl-CoA:acetyl-CoA C-butanoyltransferase, EC 2.3.1.155, 2.3.1.16, 2.3.1.9
   CoA + 3-oxohexanoyl-CoA <-> acetyl-CoA(4-) + butanoyl-CoA  (intracellular)
   Genes: Rmar_1470 or Rmar_1531 or Rmar_1706

2. Hexanoyl-CoA:acetyl-CoA C-acyltransferase, EC 2.3.1.155, 2.3.1.16, 2.3.1.9
   CoA + 3-oxooctanoyl-CoA <-> acetyl-CoA(4-) + hexanoyl-CoA  (intracellular)
   Genes: Rmar_1706

3. Octanoyl-CoA:acetyl-CoA C-acyltransferase, EC 2.3.1.155, 2.3.1.16, 2.3.1.9
   CoA + 3-oxodecanoyl-CoA <-> acetyl-CoA(4-) + octanoyl-CoA(4-)  (intracellular)
   Genes: Rmar_1706

4. Decanoyl-CoA:acetyl-CoA C-acyltransferase, EC 2.3.1.155, 2.3.1.16, 2.3.1.9
   CoA + 3-oxolauroyl-CoA <-> acetyl-CoA(4-) + decanoyl-CoA  (intracellular)
   Genes: Rmar_1706

5. Lauroyl-CoA:acetyl-CoA C-acyltransferase, EC 2.3.1.155, 2.3.1.16, 2.3.1.9
   CoA + 3-oxotetradecanoyl-CoA <-> acetyl-CoA(4-) + lauroyl-CoA(4-)  (intracellular)
   Genes: Rmar_1706

6. myristoyl-CoA:acetylCoA C-myristoyltransferase, EC 2.3.1.155, 2.3.1.16, 2.3.1.9
   CoA + 3-oxopalmitoyl-CoA(4-) <-> acetyl-CoA(4-) + myristoyl-CoA(4-)  (intracellular)
   Genes: Rmar_1706

7. trans-Tetradec-2-enoyl-CoA reductase, EC 1.3.1.38, 1.3.1.8
   H(+) + NADPH + trans-tetradec-2-enoyl-CoA <-> myristoyl-CoA(4-) + NADP(+)  (intracellular)
   Genes: Rmar_1705

8. hexadecanoyl-CoA:NADP+ trans-2-oxidoreductase, EC 1.3.1.38, 1.3.1.8
   H(+) + (E)-hexadec-2-enoyl-CoA + NADPH <-> NADP(+) + palmitoyl-CoA  (intracellular)
   Genes: Rmar_1705

9. trans-Dodec-2-enoyl-CoA reductase, EC 1.3.1.38, 1.3.1.8
   H(+) + NADPH + trans-dodec-2-enoyl-CoA(4-) <-> lauroyl-CoA(4-) + NADP(+)  (intracellular)
   Genes: Rmar_1705

10. trans-Dec-2-enoyl-CoA reductase, EC 1.3.1.38, 1.3.1.8
   H(+) + trans-dec-2-enoyl-CoA + NADPH <-> decanoyl-CoA + NADP(+)  (intracellular)
   Genes: Rmar_1705

11. trans-Oct-2-enoyl-CoA reductase, EC 1.3.1.38, 1.3.1.8
   H(+) + NADPH + trans-oct-2-enoyl-CoA <-> octanoyl-CoA(4-) + NADP(+)  (intracellular)
   Genes: Rmar_1705

12. trans-Hex-2-enoyl-CoA reductase, EC 1.3.1.38, 1.3.1.8
   H(+) + NADPH + trans-hex-2-enoyl-CoA <-> NADP(+) + hexanoyl-CoA  (intracellular)
   Genes: Rmar_1705

13. Palmitoyl-CoA hydrolase, EC 3.1.2.2, 3.1.2.22
   H2O + palmitoyl-CoA <-> H(+) + palmitate + CoA  (intracellular)
   Genes: Rmar_2137 or Rmar_0540 or Rmar_0626 or Rmar_1708 or MetaCyc_GJJ8_2179_MONOMER

14. (S)-hydroxyhexanoyl-CoA:NAD+ oxidoreductase, EC 1.1.1.211, 1.1.1.35
   H(+) + NADH(2-) + 3-oxohexanoyl-CoA <-> (S)-3-hydroxyhexanoyl-CoA + NAD(+)  (intracellular)
   Genes: Rmar_1469 or Rmar_1707

15. (S)-Hydroxyhexanoyl-CoA hydro-lyase, EC 4.2.1.-, 4.2.1.17, 4.2.1.74
   H2O + trans-hex-2-enoyl-CoA <-> (S)-3-hydroxyhexanoyl-CoA  (intracellular)
   Genes: Rmar_1469

16. (S)-hydroxyoctanoyl-CoA:NAD+ oxidoreductase, EC 1.1.1.211, 1.1.1.35
   H(+) + NADH(2-) + 3-oxooctanoyl-CoA <-> (S)-3-hydroxyoctanoyl-CoA + NAD(+)  (intracellular)
   Genes: Rmar_1469 or Rmar_1707

17. (S)-Hydroxyoctanoyl-CoA hydro-lyase, EC 4.2.1.17, 4.2.1.74
   H2O + trans-oct-2-enoyl-CoA <-> (S)-3-hydroxyoctanoyl-CoA  (intracellular)
   Genes: Rmar_1469

18. (S)-hydroxydecanoyl-CoA:NAD+ oxidoreductase, EC 1.1.1.211, 1.1.1.35
   H(+) + NADH(2-) + 3-oxodecanoyl-CoA <-> (S)-3-hydroxydecanoyl-CoA + NAD(+)  (intracellular)
   Genes: Rmar_1469 or Rmar_1707

19. (S)-Hydroxydecanoyl-CoA hydro-lyase, EC 4.2.1.17, 4.2.1.74
   H2O + trans-dec-2-enoyl-CoA <-> (S)-3-hydroxydecanoyl-CoA  (intracellular)
   Genes: Rmar_1469 or MetaCyc_GJJ8_99_MONOMER or MetaCyc_GJJ8_1295_MONOMER or MetaCyc_GJJ8_1583_MONOMER or MetaCyc_GJJ8_2248_MONOMER

20. (S)-3-hydroxydodecanoyl-CoA:NAD+ oxidoreductase, EC 1.1.1.211, 1.1.1.35
   H(+) + NADH(2-) + 3-oxolauroyl-CoA <-> (S)-3-hydroxylauroyl-CoA + NAD(+)  (intracellular)
   Genes: Rmar_1469 or Rmar_1707

21. (S)-3-Hydroxydodecanoyl-CoA hydro-lyase, EC 4.2.1.17, 4.2.1.74
   H2O + trans-dodec-2-enoyl-CoA(4-) <-> (S)-3-hydroxylauroyl-CoA  (intracellular)
   Genes: Rmar_1469

22. (S)-3-Hydroxytetradecanoyl-CoA:NAD+ oxidoreductase, EC 1.1.1.211, 1.1.1.35
   H(+) + NADH(2-) + 3-oxotetradecanoyl-CoA <-> (S)-3-hydroxytetradecanoyl-CoA + NAD(+)  (intracellular)
   Genes: Rmar_1469 or Rmar_1707

23. (S)-3-Hydroxytetradecanoyl-CoA hydro-lyase, EC 4.2.1.17, 4.2.1.74
   H2O + trans-tetradec-2-enoyl-CoA <-> (S)-3-hydroxytetradecanoyl-CoA  (intracellular)
   Genes: Rmar_1469

24. (S)-3-Hydroxyhexadecanoyl-CoA:NAD+ oxidoreductase, EC 1.1.1.211, 1.1.1.35
   H(+) + NADH(2-) + 3-oxopalmitoyl-CoA(4-) <-> NAD(+) + (S)-3-hydroxypalmitoyl-CoA  (intracellular)
   Genes: Rmar_1469 or Rmar_1707

25. (S)-3-Hydroxyhexadecanoyl-CoA hydro-lyase, EC 4.2.1.17, 4.2.1.74
   H2O + (E)-hexadec-2-enoyl-CoA <-> (S)-3-hydroxypalmitoyl-CoA  (intracellular)
   Genes: Rmar_1469

Genes: Rmar_1470, Rmar_1531, Rmar_1706, Rmar_1469, Rmar_1707, MetaCyc_GJJ8_99_MONOMER, MetaCyc_GJJ8_1295_MONOMER, MetaCyc_GJJ8_1583_MONOMER, MetaCyc_GJJ8_2248_MONOMER, Rmar_2137, Rmar_0540, Rmar_0626, Rmar_1708, MetaCyc_GJJ8_2179_MONOMER, Rmar_1705

Subsystem: Fatty acid elongation